Nucleotides and nucleic acids in Comamonas testosteroni
Subsystem of Comamonas testosteroni S28 (Dengtongchu/Genome-metabolic-model), a genome-scale metabolic model of Comamonas testosteroni. It holds 6 reactions and 4 genes.
The model file names no subsystems; reactions are grouped by the subsystem or pathway that their identifiers have in BiGG, VMH, KEGG or MetaCyc, so a group may be only a fragment of its pathway.

1. 3  nucleotidase  3  AMP (3NUCLE1), EC 3.1.3.6
   3 AMP + H2O <-> Adenosine + Phosphate  (cytosol)
   Genes: NODE_12_length_164244_cov_71_978562_93
   Rhea 27898, 27899; KEGG R01562; MetaNetX MNXR94935

2. 3  nucleotidase  3  UMP (3NUCLE2), EC 3.1.3.6
   3 UMP + H2O <-> Phosphate + Uridine  (cytosol)
   Genes: NODE_12_length_164244_cov_71_978562_93
   Rhea 27890, 27891; KEGG R01877; MetaNetX MNXR94932

3. 3  nucleotidase  3  cMP (3NUCLE3), EC 3.1.3.6
   3 CMP + H2O <-> Cytidine + Phosphate  (cytosol)
   Genes: NODE_12_length_164244_cov_71_978562_93
   Rhea 27894, 27895; KEGG R02370; MetaNetX MNXR94934

4. 3  nucleotidase  guanosine 3  phosphate (3NUCLE4), EC 3.1.3.6
   Guanosine 3 phosphate + H2O <-> Guanosine + Phosphate  (cytosol)
   Genes: NODE_12_length_164244_cov_71_978562_93
   Rhea 27862, 27863; KEGG R02148; MetaNetX MNXR94936

5. Deoxycytidine kinase (ADADir), EC 2.7.1.145, 2.7.1.213, 2.7.1.74
   ATP + Deoxycytidine -> ADP + DCMP + H+  (cytosol)
   Rhea 46040, 46041; KEGG R01666; MetaNetX MNXR95433

6. Uricase (URIC), EC 1.7.3.3
   2 H2O + O2 + Urate -> Allantoin + CO2 + Hydrogen peroxide  (cytosol)
   Genes: NODE_15_length_88209_cov_73_120940_31 or (NODE_4_length_520246_cov_54_183304_135 and NODE_8_length_334676_cov_62_136907_252)
   Rhea 30651, 30652; MetaNetX MNXR105159

Genes: NODE_12_length_164244_cov_71_978562_93, NODE_15_length_88209_cov_73_120940_31, NODE_4_length_520246_cov_54_183304_135, NODE_8_length_334676_cov_62_136907_252